One subsystem of AGORA2 Staphylococcus epidermidis VCU081, a genome-scale metabolic model of Staphylococcus epidermidis VCU081, version 2.01: 4 reactions and 7 genes.

1. Oxaloacetate Decarboxylase, EC 1.1.1.38, 1.1.1.40, 4.1.1.-, 4.1.1.3
   H+ + Oxaloacetate => CO2 + Pyruvate  (cytosol)
   Genes: mvaD or SEVCU081_RS02675

2. ATP:(R)-Glycerate 3-Phosphotransferase Ec:2.7.1.31
   ATP + D-glycerate => 3-Phospho-D-glycerate + ADP + H+  (cytosol)
   Genes: SEVCU081_RS00805 or WP_002468850.1 or SEVCU081_RS00315 or WP_002469041.1

3. Isocitrate:NADP+ Oxidoreductase (Decarboxylating) Ec:1.1.1.42
   Isocitrate + NADP+ <=> oxalatosuccinate(3-) + H+ + NADPH  (cytosol)
   Genes: SEVCU081_RS10770

4. Oxalosuccinate:NADP+ Oxidoreductase (Decarboxylating) Ec:1.1.1.42
   oxalatosuccinate(3-) + H+ => 2-Oxoglutarate + CO2  (cytosol)
   Genes: SEVCU081_RS10770

Subsystem: Unassigned